One subsystem of HepG2 (SysBioChalmers/EnzymeConstrained_humanModels), a genome-scale metabolic model of an organism or community that the file does not name: 1592 reactions and 325 genes (part 2 of 7).

- HCO3- [cytosol] + prostaglandin A2 [extracellular] + S-glutathionyl-2-4-dinitrobenzene [cytosol] <-> HCO3- [extracellular] + prostaglandin A2 [cytosol] + S-glutathionyl-2-4-dinitrobenzene [extracellular]. HMR_6167, encoded by SLCO1B1.
- HCO3- [cytosol] + prostaglandin A2 [extracellular] + S-glutathionyl-ethacrynic acid [cytosol] <-> HCO3- [extracellular] + prostaglandin A2 [cytosol] + S-glutathionyl-ethacrynic acid [extracellular]. HMR_6168, encoded by SLCO1B1.
- HCO3- [cytosol] + prostaglandin B1 [extracellular] + S-glutathionyl-2-4-dinitrobenzene [cytosol] <-> HCO3- [extracellular] + prostaglandin B1 [cytosol] + S-glutathionyl-2-4-dinitrobenzene [extracellular]. HMR_6170, encoded by SLCO1B1.
- HCO3- [cytosol] + prostaglandin B1 [extracellular] + S-glutathionyl-ethacrynic acid [cytosol] <-> HCO3- [extracellular] + prostaglandin B1 [cytosol] + S-glutathionyl-ethacrynic acid [extracellular]. HMR_6171, encoded by SLCO1B1.
- HCO3- [cytosol] + prostaglandin B2 [extracellular] + S-glutathionyl-2-4-dinitrobenzene [cytosol] <-> HCO3- [extracellular] + prostaglandin B2 [cytosol] + S-glutathionyl-2-4-dinitrobenzene [extracellular]. HMR_6173, encoded by SLCO1B1.
- HCO3- [cytosol] + prostaglandin B2 [extracellular] + S-glutathionyl-ethacrynic acid [cytosol] <-> HCO3- [extracellular] + prostaglandin B2 [cytosol] + S-glutathionyl-ethacrynic acid [extracellular]. HMR_6174, encoded by SLCO1B1.
- HCO3- [cytosol] + prostaglandin C1 [extracellular] + S-glutathionyl-2-4-dinitrobenzene [cytosol] <-> HCO3- [extracellular] + prostaglandin C1 [cytosol] + S-glutathionyl-2-4-dinitrobenzene [extracellular]. HMR_6176, encoded by SLCO1B1.
- HCO3- [cytosol] + prostaglandin C1 [extracellular] + S-glutathionyl-ethacrynic acid [cytosol] <-> HCO3- [extracellular] + prostaglandin C1 [cytosol] + S-glutathionyl-ethacrynic acid [extracellular]. HMR_6177, encoded by SLCO1B1.
- HCO3- [cytosol] + prostaglandin C2 [extracellular] + S-glutathionyl-2-4-dinitrobenzene [cytosol] <-> HCO3- [extracellular] + prostaglandin C2 [cytosol] + S-glutathionyl-2-4-dinitrobenzene [extracellular]. HMR_6179, encoded by SLCO1B1.
- HCO3- [cytosol] + prostaglandin C2 [extracellular] + S-glutathionyl-ethacrynic acid [cytosol] <-> HCO3- [extracellular] + prostaglandin C2 [cytosol] + S-glutathionyl-ethacrynic acid [extracellular]. HMR_6180, encoded by SLCO1B1.
- HCO3- [cytosol] + prostaglandin D1 [extracellular] + S-glutathionyl-2-4-dinitrobenzene [cytosol] <-> HCO3- [extracellular] + prostaglandin D1 [cytosol] + S-glutathionyl-2-4-dinitrobenzene [extracellular]. HMR_6182, encoded by SLCO1B1.
- HCO3- [cytosol] + prostaglandin D1 [extracellular] + S-glutathionyl-ethacrynic acid [cytosol] <-> HCO3- [extracellular] + prostaglandin D1 [cytosol] + S-glutathionyl-ethacrynic acid [extracellular]. HMR_6183, encoded by SLCO1B1.
- HCO3- [cytosol] + prostaglandin D2 [extracellular] + S-glutathionyl-2-4-dinitrobenzene [cytosol] <-> HCO3- [extracellular] + prostaglandin D2 [cytosol] + S-glutathionyl-2-4-dinitrobenzene [extracellular]. HMR_6185, encoded by SLCO1B1.
- HCO3- [cytosol] + prostaglandin D2 [extracellular] + S-glutathionyl-ethacrynic acid [cytosol] <-> HCO3- [extracellular] + prostaglandin D2 [cytosol] + S-glutathionyl-ethacrynic acid [extracellular]. HMR_6186, encoded by SLCO1B1.
- HCO3- [cytosol] + prostaglandin D3 [extracellular] + S-glutathionyl-2-4-dinitrobenzene [cytosol] <-> HCO3- [extracellular] + prostaglandin D3 [cytosol] + S-glutathionyl-2-4-dinitrobenzene [extracellular]. HMR_6188, encoded by SLCO1B1.
- HCO3- [cytosol] + prostaglandin D3 [extracellular] + S-glutathionyl-ethacrynic acid [cytosol] <-> HCO3- [extracellular] + prostaglandin D3 [cytosol] + S-glutathionyl-ethacrynic acid [extracellular]. HMR_6189, encoded by SLCO1B1.
- HCO3- [cytosol] + prostaglandin E1 [extracellular] + S-glutathionyl-2-4-dinitrobenzene [cytosol] <-> HCO3- [extracellular] + prostaglandin E1 [cytosol] + S-glutathionyl-2-4-dinitrobenzene [extracellular]. HMR_6191, encoded by SLCO1B1.
- HCO3- [cytosol] + prostaglandin E1 [extracellular] + S-glutathionyl-ethacrynic acid [cytosol] <-> HCO3- [extracellular] + prostaglandin E1 [cytosol] + S-glutathionyl-ethacrynic acid [extracellular]. HMR_6192, encoded by SLCO1B1.
- HCO3- [cytosol] + prostaglandin E3 [extracellular] + S-glutathionyl-2-4-dinitrobenzene [cytosol] <-> HCO3- [extracellular] + prostaglandin E3 [cytosol] + S-glutathionyl-2-4-dinitrobenzene [extracellular]. HMR_6194, encoded by SLCO1B1.
- HCO3- [cytosol] + prostaglandin E3 [extracellular] + S-glutathionyl-ethacrynic acid [cytosol] <-> HCO3- [extracellular] + prostaglandin E3 [cytosol] + S-glutathionyl-ethacrynic acid [extracellular]. HMR_6195, encoded by SLCO1B1.
- HCO3- [cytosol] + prostaglandin F1alpha [extracellular] + S-glutathionyl-2-4-dinitrobenzene [cytosol] <-> HCO3- [extracellular] + prostaglandin F1alpha [cytosol] + S-glutathionyl-2-4-dinitrobenzene [extracellular]. HMR_6197, encoded by SLCO1B1.
- HCO3- [cytosol] + prostaglandin F1alpha [extracellular] + S-glutathionyl-ethacrynic acid [cytosol] <-> HCO3- [extracellular] + prostaglandin F1alpha [cytosol] + S-glutathionyl-ethacrynic acid [extracellular]. HMR_6198, encoded by SLCO1B1.
- HCO3- [cytosol] + prostaglandin F2alpha [extracellular] + S-glutathionyl-2-4-dinitrobenzene [cytosol] <-> HCO3- [extracellular] + prostaglandin F2alpha [cytosol] + S-glutathionyl-2-4-dinitrobenzene [extracellular]. HMR_6200, encoded by SLCO1B1.
- HCO3- [cytosol] + prostaglandin F2alpha [extracellular] + S-glutathionyl-ethacrynic acid [cytosol] <-> HCO3- [extracellular] + prostaglandin F2alpha [cytosol] + S-glutathionyl-ethacrynic acid [extracellular]. HMR_6201, encoded by SLCO1B1.
- HCO3- [cytosol] + prostaglandin F2beta [extracellular] + S-glutathionyl-2-4-dinitrobenzene [cytosol] <-> HCO3- [extracellular] + prostaglandin F2beta [cytosol] + S-glutathionyl-2-4-dinitrobenzene [extracellular]. HMR_6203, encoded by SLCO1B1.
- HCO3- [cytosol] + prostaglandin F2beta [extracellular] + S-glutathionyl-ethacrynic acid [cytosol] <-> HCO3- [extracellular] + prostaglandin F2beta [cytosol] + S-glutathionyl-ethacrynic acid [extracellular]. HMR_6204, encoded by SLCO1B1.
- HCO3- [cytosol] + prostaglandin G2 [extracellular] + S-glutathionyl-2-4-dinitrobenzene [cytosol] <-> HCO3- [extracellular] + prostaglandin G2 [cytosol] + S-glutathionyl-2-4-dinitrobenzene [extracellular]. HMR_6206, encoded by SLCO1B1.
- HCO3- [cytosol] + prostaglandin G2 [extracellular] + S-glutathionyl-ethacrynic acid [cytosol] <-> HCO3- [extracellular] + prostaglandin G2 [cytosol] + S-glutathionyl-ethacrynic acid [extracellular]. HMR_6207, encoded by SLCO1B1.
- HCO3- [cytosol] + prostaglandin H2 [extracellular] + S-glutathionyl-2-4-dinitrobenzene [cytosol] <-> HCO3- [extracellular] + prostaglandin H2 [cytosol] + S-glutathionyl-2-4-dinitrobenzene [extracellular]. HMR_6209, encoded by SLCO1B1.
- HCO3- [cytosol] + prostaglandin H2 [extracellular] + S-glutathionyl-ethacrynic acid [cytosol] <-> HCO3- [extracellular] + prostaglandin H2 [cytosol] + S-glutathionyl-ethacrynic acid [extracellular]. HMR_6210, encoded by SLCO1B1.
- HCO3- [cytosol] + prostaglandin I2 [extracellular] + S-glutathionyl-2-4-dinitrobenzene [cytosol] <-> HCO3- [extracellular] + prostaglandin I2 [cytosol] + S-glutathionyl-2-4-dinitrobenzene [extracellular]. HMR_6212, encoded by SLCO1B1.
- HCO3- [cytosol] + prostaglandin I2 [extracellular] + S-glutathionyl-ethacrynic acid [cytosol] <-> HCO3- [extracellular] + prostaglandin I2 [cytosol] + S-glutathionyl-ethacrynic acid [extracellular]. HMR_6213, encoded by SLCO1B1.
- GSH [cytosol] + HCO3- [cytosol] + leukotriene A4 [extracellular] <-> GSH [extracellular] + HCO3- [extracellular] + leukotriene A4 [cytosol]. HMR_6221, encoded by SLCO2A1.
- GSH [cytosol] + HCO3- [cytosol] + leukotriene B4 [extracellular] <-> GSH [extracellular] + HCO3- [extracellular] + leukotriene B4 [cytosol]. HMR_6222, encoded by SLCO2A1.
- GSH [cytosol] + HCO3- [cytosol] + leukotriene F4 [extracellular] <-> GSH [extracellular] + HCO3- [extracellular] + leukotriene F4 [cytosol]. HMR_6223, encoded by SLCO2A1.
- GSH [cytosol] + HCO3- [cytosol] + prostaglandin A1 [extracellular] <-> GSH [extracellular] + HCO3- [extracellular] + prostaglandin A1 [cytosol]. HMR_6224, encoded by SLCO2A1.
- GSH [cytosol] + HCO3- [cytosol] + prostaglandin A2 [extracellular] <-> GSH [extracellular] + HCO3- [extracellular] + prostaglandin A2 [cytosol]. HMR_6225, encoded by SLCO2A1.
- GSH [cytosol] + HCO3- [cytosol] + prostaglandin B1 [extracellular] <-> GSH [extracellular] + HCO3- [extracellular] + prostaglandin B1 [cytosol]. HMR_6226, encoded by SLCO2A1.
- GSH [cytosol] + HCO3- [cytosol] + prostaglandin B2 [extracellular] <-> GSH [extracellular] + HCO3- [extracellular] + prostaglandin B2 [cytosol]. HMR_6227, encoded by SLCO2A1.
- GSH [cytosol] + HCO3- [cytosol] + prostaglandin C1 [extracellular] <-> GSH [extracellular] + HCO3- [extracellular] + prostaglandin C1 [cytosol]. HMR_6228, encoded by SLCO2A1.
- GSH [cytosol] + HCO3- [cytosol] + prostaglandin C2 [extracellular] <-> GSH [extracellular] + HCO3- [extracellular] + prostaglandin C2 [cytosol]. HMR_6229, encoded by SLCO2A1.
- GSH [cytosol] + HCO3- [cytosol] + prostaglandin D1 [extracellular] <-> GSH [extracellular] + HCO3- [extracellular] + prostaglandin D1 [cytosol]. HMR_6230, encoded by SLCO2A1.
- GSH [cytosol] + HCO3- [cytosol] + prostaglandin D2 [extracellular] <-> GSH [extracellular] + HCO3- [extracellular] + prostaglandin D2 [cytosol]. HMR_6231, encoded by SLCO2A1.
- GSH [cytosol] + HCO3- [cytosol] + prostaglandin D3 [extracellular] <-> GSH [extracellular] + HCO3- [extracellular] + prostaglandin D3 [cytosol]. HMR_6232, encoded by SLCO2A1.
- GSH [cytosol] + HCO3- [cytosol] + prostaglandin E1 [extracellular] <-> GSH [extracellular] + HCO3- [extracellular] + prostaglandin E1 [cytosol]. HMR_6233, encoded by SLCO2A1.
- GSH [cytosol] + HCO3- [cytosol] + prostaglandin E3 [extracellular] <-> GSH [extracellular] + HCO3- [extracellular] + prostaglandin E3 [cytosol]. HMR_6234, encoded by SLCO2A1.
- GSH [cytosol] + HCO3- [cytosol] + prostaglandin F1alpha [extracellular] <-> GSH [extracellular] + HCO3- [extracellular] + prostaglandin F1alpha [cytosol]. HMR_6235, encoded by SLCO2A1.
- GSH [cytosol] + HCO3- [cytosol] + prostaglandin F2alpha [extracellular] <-> GSH [extracellular] + HCO3- [extracellular] + prostaglandin F2alpha [cytosol]. HMR_6236, encoded by SLCO2A1.
- GSH [cytosol] + HCO3- [cytosol] + prostaglandin F2beta [extracellular] <-> GSH [extracellular] + HCO3- [extracellular] + prostaglandin F2beta [cytosol]. HMR_6237, encoded by SLCO2A1.
- GSH [cytosol] + HCO3- [cytosol] + prostaglandin G2 [extracellular] <-> GSH [extracellular] + HCO3- [extracellular] + prostaglandin G2 [cytosol]. HMR_6238, encoded by SLCO2A1.
- GSH [cytosol] + HCO3- [cytosol] + prostaglandin H2 [extracellular] <-> GSH [extracellular] + HCO3- [extracellular] + prostaglandin H2 [cytosol]. HMR_6239, encoded by SLCO2A1.
- GSH [cytosol] + HCO3- [cytosol] + prostaglandin I2 [extracellular] <-> GSH [extracellular] + HCO3- [extracellular] + prostaglandin I2 [cytosol]. HMR_6240, encoded by SLCO2A1.
- prostaglandin I2 [cytosol] <-> prostaglandin I2 [extracellular]. HMR_6274, no gene assigned.
- HCO3- [cytosol] + prostaglandin I2 [extracellular] -> HCO3- [extracellular] + prostaglandin I2 [cytosol]. HMR_8937, no gene assigned.
- prostaglandin H2 [cytosol] <-> prostaglandin H2 [extracellular]. HMR_6273, no gene assigned.
- HCO3- [cytosol] + prostaglandin H2 [extracellular] -> HCO3- [extracellular] + prostaglandin H2 [cytosol]. HMR_8936, no gene assigned.
- prostaglandin G2 [cytosol] <-> prostaglandin G2 [extracellular]. HMR_6272, no gene assigned.
- prostaglandin F2beta [cytosol] <-> prostaglandin F2beta [extracellular]. HMR_6271, no gene assigned.
- prostaglandin F1alpha [cytosol] <-> prostaglandin F1alpha [extracellular]. HMR_6270, no gene assigned.
- prostaglandin E3 [cytosol] <-> prostaglandin E3 [extracellular]. HMR_6269, no gene assigned.
- ATP [cytosol] + H2O [cytosol] + prostaglandin E1 [cytosol] -> ADP [cytosol] + Pi [cytosol] + prostaglandin E1 [extracellular]. HMR_8934, encoded by ABCC4.
- prostaglandin E1 [extracellular] -> prostaglandin E1 [cytosol]. HMR_6268, encoded by SLCO2A1 or SLCO3A1.
- HCO3- [cytosol] + prostaglandin E1 [extracellular] -> HCO3- [extracellular] + prostaglandin E1 [cytosol]. HMR_8933, encoded by SLCO2A1.
- prostaglandin D3 [cytosol] <-> prostaglandin D3 [extracellular]. HMR_6267, no gene assigned.
- prostaglandin D1 [cytosol] <-> prostaglandin D1 [extracellular]. HMR_6265, no gene assigned.
- prostaglandin C2 [cytosol] <-> prostaglandin C2 [extracellular]. HMR_6264, no gene assigned.
- prostaglandin C1 [cytosol] <-> prostaglandin C1 [extracellular]. HMR_6263, no gene assigned.
- prostaglandin B2 [cytosol] <-> prostaglandin B2 [extracellular]. HMR_6262, no gene assigned.
- prostaglandin B1 [cytosol] <-> prostaglandin B1 [extracellular]. HMR_6261, no gene assigned.
- prostaglandin A2 [cytosol] <-> prostaglandin A2 [extracellular]. HMR_6260, no gene assigned.
- prostaglandin A1 [cytosol] <-> prostaglandin A1 [extracellular]. HMR_6259, no gene assigned.
- leukotriene F4 [cytosol] <-> leukotriene F4 [extracellular]. HMR_6256, no gene assigned.
- leukotriene B4 [cytosol] <-> leukotriene B4 [extracellular]. HMR_6255, no gene assigned.
- leukotriene A4 [cytosol] <-> leukotriene A4 [extracellular]. HMR_6254, no gene assigned.
- 2 HCO3- [cytosol] + sulfate [extracellular] -> 2 HCO3- [extracellular] + sulfate [cytosol]. HMR_4946, encoded by SLC26A3 or SLC26A8 or SLC26A1 or SLC26A7 or SLC26A2 or SLC26A9 or SLC26A11.
- 2 ATP [cytosol] + 2 H2O [cytosol] + sulfate [cytosol] -> 2 ADP [cytosol] + 2 Pi [cytosol] + sulfate [extracellular]. HMR_1913, no gene assigned.
- 2 Na+ [extracellular] + sulfate [extracellular] -> 2 Na+ [cytosol] + sulfate [cytosol]. HMR_7699, encoded by SLC13A1 or SLC13A4.
- chloride [extracellular] + 2 sulfate [cytosol] -> chloride [cytosol] + 2 sulfate [extracellular]. HMR_6530, encoded by SLC26A6.
- chloride [cytosol] + K+ [cytosol] -> chloride [extracellular] + K+ [extracellular]. HMR_5990, encoded by SLC12A7 or SLC12A4 or SLC12A5 or SLC12A6.
- 2 chloride [extracellular] + K+ [extracellular] + Na+ [extracellular] -> 2 chloride [cytosol] + K+ [cytosol] + Na+ [cytosol]. HMR_4956, encoded by SLC12A2 or SLC12A1.
- chloride [extracellular] + 2 Na+ [extracellular] + taurine [extracellular] -> chloride [cytosol] + 2 Na+ [cytosol] + taurine [cytosol]. HMR_5454, encoded by SLC6A6.
- chloride [extracellular] + glycine [extracellular] + 2 Na+ [extracellular] -> chloride [cytosol] + glycine [cytosol] + 2 Na+ [cytosol]. HMR_5455, encoded by ENSG00000087916 or SLC6A9.
- alanine [cytosol] + glycine [extracellular] <-> alanine [extracellular] + glycine [cytosol]. HMR_5458, encoded by SLC7A5 or SLC7A10 or SLC3A2.
- alanine [extracellular] -> alanine [cytosol]. HMR_5077, encoded by SLC7A2 or SLC7A8 or SLC7A5 or SLC36A1 or SLC7A10 or SLC7A1 or SLC43A1 or SLC7A7 or SLC7A3 or SLC43A2 or SLC3A2.
- alanine [cytosol] + glutamine [extracellular] <-> alanine [extracellular] + glutamine [cytosol]. HMR_5473, encoded by SLC7A5 or SLC7A10 or SLC3A2.
- alanine [extracellular] + Na+ [extracellular] -> alanine [cytosol] + Na+ [cytosol]. HMR_5305, encoded by SLC7A2 or SLC6A15 or ENSG00000087916 or SLC1A5 or SLC38A1 or SLC1A4 or SLC38A2 or SLC38A4 or SLC7A1 or SLC7A3 or SLC6A19.
- alanine [cytosol] + serine [extracellular] <-> alanine [extracellular] + serine [cytosol]. HMR_5474, encoded by SLC7A5.
- alanine [extracellular] + H+ [cytosol] + 2 Na+ [extracellular] -> alanine [cytosol] + H+ [extracellular] + 2 Na+ [cytosol]. HMR_5307, encoded by SLC38A5 or SLC38A3.
- alanine [cytosol] + methionine [extracellular] <-> alanine [extracellular] + methionine [cytosol]. HMR_5475, encoded by SLC7A5.
- alanine [cytosol] + tryptophan [extracellular] <-> alanine [extracellular] + tryptophan [cytosol]. HMR_5476, encoded by SLC7A5.
- alanine [cytosol] + phenylalanine [extracellular] <-> alanine [extracellular] + phenylalanine [cytosol]. HMR_5477, encoded by SLC7A5.
- alanine [cytosol] + tyrosine [extracellular] <-> alanine [extracellular] + tyrosine [cytosol]. HMR_5478, encoded by SLC7A5.
- alanine [cytosol] + cysteine [extracellular] <-> alanine [extracellular] + cysteine [cytosol]. HMR_5479, encoded by SLC7A5.
- alanine [cytosol] + leucine [extracellular] <-> alanine [extracellular] + leucine [cytosol]. HMR_5480, encoded by SLC7A5.
- alanine [cytosol] + proline [extracellular] <-> alanine [extracellular] + proline [cytosol]. HMR_5481, encoded by SLC7A5.
- alanine [cytosol] + asparagine [extracellular] <-> alanine [extracellular] + asparagine [cytosol]. HMR_5482, encoded by SLC7A5.
- alanine [cytosol] + valine [extracellular] <-> alanine [extracellular] + valine [cytosol]. HMR_5483, encoded by SLC7A5.
- alanine [cytosol] + threonine [extracellular] <-> alanine [extracellular] + threonine [cytosol]. HMR_5484, encoded by SLC7A5.
- alanine [cytosol] + homoserine [extracellular] <-> alanine [extracellular] + homoserine [cytosol]. HMR_5485, encoded by SLC7A5.
- alanine [cytosol] + isoleucine [extracellular] <-> alanine [extracellular] + isoleucine [cytosol]. HMR_5486, encoded by SLC7A5.
- alanine [extracellular] + glycine [cytosol] + Na+ [extracellular] -> alanine [cytosol] + glycine [extracellular] + Na+ [cytosol]. HMR_5602, encoded by SLC7A6 or SLC7A5.
- alanine [cytosol] + glycine [extracellular] + Na+ [extracellular] -> alanine [extracellular] + glycine [cytosol] + Na+ [cytosol]. HMR_5587, encoded by SLC7A6 or SLC7A5.
- alanine [extracellular] + glutamine [cytosol] + Na+ [extracellular] -> alanine [cytosol] + glutamine [extracellular] + Na+ [cytosol]. HMR_5603, encoded by SLC7A6 or SLC1A5.
- alanine [cytosol] + glutamine [extracellular] + Na+ [extracellular] -> alanine [extracellular] + glutamine [cytosol] + Na+ [cytosol]. HMR_5618, encoded by SLC7A6 or SLC1A5.
- alanine [extracellular] + Na+ [extracellular] + serine [cytosol] -> alanine [cytosol] + Na+ [cytosol] + serine [extracellular]. HMR_5604, encoded by SLC7A6 or SLC1A5 or SLC1A4.
- alanine [cytosol] + Na+ [extracellular] + serine [extracellular] -> alanine [extracellular] + Na+ [cytosol] + serine [cytosol]. HMR_5633, encoded by SLC7A6 or SLC1A5 or SLC1A4.
- alanine [extracellular] + methionine [cytosol] + Na+ [extracellular] -> alanine [cytosol] + methionine [extracellular] + Na+ [cytosol]. HMR_5605, encoded by SLC7A6 or SLC7A5.
- alanine [cytosol] + methionine [extracellular] + Na+ [extracellular] -> alanine [extracellular] + methionine [cytosol] + Na+ [cytosol]. HMR_5648, encoded by SLC7A6 or SLC7A5.
- alanine [extracellular] + Na+ [extracellular] + tryptophan [cytosol] -> alanine [cytosol] + Na+ [cytosol] + tryptophan [extracellular]. HMR_5606, encoded by SLC7A6 or SLC7A5.
- alanine [cytosol] + Na+ [extracellular] + tryptophan [extracellular] -> alanine [extracellular] + Na+ [cytosol] + tryptophan [cytosol]. HMR_5663, encoded by SLC7A6 or SLC7A5.
- alanine [extracellular] + Na+ [extracellular] + phenylalanine [cytosol] -> alanine [cytosol] + Na+ [cytosol] + phenylalanine [extracellular]. HMR_5607, encoded by SLC7A6 or SLC7A5.
- alanine [cytosol] + Na+ [extracellular] + phenylalanine [extracellular] -> alanine [extracellular] + Na+ [cytosol] + phenylalanine [cytosol]. HMR_5678, encoded by SLC7A6.
- alanine [extracellular] + Na+ [extracellular] + tyrosine [cytosol] -> alanine [cytosol] + Na+ [cytosol] + tyrosine [extracellular]. HMR_5608, encoded by SLC7A6 or SLC7A5.
- alanine [cytosol] + Na+ [extracellular] + tyrosine [extracellular] -> alanine [extracellular] + Na+ [cytosol] + tyrosine [cytosol]. HMR_5693, encoded by SLC7A6.
- alanine [extracellular] + cysteine [cytosol] + Na+ [extracellular] -> alanine [cytosol] + cysteine [extracellular] + Na+ [cytosol]. HMR_5609, encoded by SLC7A6 or SLC1A5 or SLC1A4.
- alanine [cytosol] + cysteine [extracellular] + Na+ [extracellular] -> alanine [extracellular] + cysteine [cytosol] + Na+ [cytosol]. HMR_5708, encoded by SLC7A6 or SLC1A5 or SLC1A4.
- alanine [extracellular] + leucine [cytosol] + Na+ [extracellular] -> alanine [cytosol] + leucine [extracellular] + Na+ [cytosol]. HMR_5610, encoded by SLC7A6 or SLC7A5.
- alanine [cytosol] + leucine [extracellular] + Na+ [extracellular] -> alanine [extracellular] + leucine [cytosol] + Na+ [cytosol]. HMR_5723, encoded by SLC7A6.
- alanine [extracellular] + Na+ [extracellular] + proline [cytosol] -> alanine [cytosol] + Na+ [cytosol] + proline [extracellular]. HMR_5611, encoded by SLC7A6 or SLC7A5.
- alanine [cytosol] + Na+ [extracellular] + proline [extracellular] -> alanine [extracellular] + Na+ [cytosol] + proline [cytosol]. HMR_5738, encoded by SLC7A6.
- alanine [extracellular] + asparagine [cytosol] + Na+ [extracellular] -> alanine [cytosol] + asparagine [extracellular] + Na+ [cytosol]. HMR_5612, encoded by SLC7A6 or SLC1A5.
- alanine [cytosol] + asparagine [extracellular] + Na+ [extracellular] -> alanine [extracellular] + asparagine [cytosol] + Na+ [cytosol]. HMR_5753, encoded by SLC7A6 or SLC1A5.
- alanine [extracellular] + Na+ [extracellular] + valine [cytosol] -> alanine [cytosol] + Na+ [cytosol] + valine [extracellular]. HMR_5613, encoded by SLC7A6 or SLC7A5.
- alanine [cytosol] + Na+ [extracellular] + valine [extracellular] -> alanine [extracellular] + Na+ [cytosol] + valine [cytosol]. HMR_5768, encoded by SLC7A6.
- alanine [extracellular] + Na+ [extracellular] + threonine [cytosol] -> alanine [cytosol] + Na+ [cytosol] + threonine [extracellular]. HMR_5614, encoded by SLC7A6 or SLC1A5 or SLC1A4.
- alanine [cytosol] + Na+ [extracellular] + threonine [extracellular] -> alanine [extracellular] + Na+ [cytosol] + threonine [cytosol]. HMR_5783, encoded by SLC7A6 or SLC1A5 or SLC1A4.
- alanine [extracellular] + homoserine [cytosol] + Na+ [extracellular] -> alanine [cytosol] + homoserine [extracellular] + Na+ [cytosol]. HMR_5615, encoded by SLC7A6 or SLC7A5.
- alanine [cytosol] + homoserine [extracellular] + Na+ [extracellular] -> alanine [extracellular] + homoserine [cytosol] + Na+ [cytosol]. HMR_5798, encoded by SLC7A6.
- alanine [extracellular] + isoleucine [cytosol] + Na+ [extracellular] -> alanine [cytosol] + isoleucine [extracellular] + Na+ [cytosol]. HMR_5616, encoded by SLC7A6 or SLC7A5.
- alanine [cytosol] + isoleucine [extracellular] + Na+ [extracellular] -> alanine [extracellular] + isoleucine [cytosol] + Na+ [cytosol]. HMR_5813, encoded by SLC7A6.
- alanine [extracellular] + lysine [cytosol] + Na+ [extracellular] -> alanine [cytosol] + lysine [extracellular] + Na+ [cytosol]. HMR_5832, encoded by SLC7A6.
- alanine [cytosol] + lysine [extracellular] -> alanine [extracellular] + lysine [cytosol]. HMR_5908, encoded by SLC7A9 or SLC7A6 or SLC3A1.
- alanine [extracellular] + arginine [cytosol] + Na+ [extracellular] -> alanine [cytosol] + arginine [extracellular] + Na+ [cytosol]. HMR_5833, encoded by SLC7A6.
- alanine [cytosol] + arginine [extracellular] -> alanine [extracellular] + arginine [cytosol]. HMR_5924, encoded by SLC7A9 or SLC7A6 or SLC3A1.
- alanine [extracellular] + Na+ [extracellular] + ornithine [cytosol] -> alanine [cytosol] + Na+ [cytosol] + ornithine [extracellular]. HMR_5834, encoded by SLC7A6.
- alanine [cytosol] + ornithine [extracellular] -> alanine [extracellular] + ornithine [cytosol]. HMR_5940, encoded by SLC7A9 or SLC7A6 or SLC3A1.
- alanine [extracellular] + histidine [cytosol] + Na+ [extracellular] -> alanine [cytosol] + histidine [extracellular] + Na+ [cytosol]. HMR_5835, encoded by SLC7A6.
- alanine [cytosol] + histidine [extracellular] -> alanine [extracellular] + histidine [cytosol]. HMR_5956, encoded by SLC7A9 or SLC7A6 or SLC3A1.
- alanine [extracellular] + citrulline [cytosol] + Na+ [extracellular] -> alanine [cytosol] + citrulline [extracellular] + Na+ [cytosol]. HMR_5836, encoded by SLC7A6.
- alanine [cytosol] + citrulline [extracellular] -> alanine [extracellular] + citrulline [cytosol]. HMR_5972, encoded by SLC7A9 or SLC7A6 or SLC3A1.
- alanine [extracellular] + H+ [extracellular] -> alanine [cytosol] + H+ [cytosol]. HMR_6372, encoded by SLC36A1 or SLC36A4 or SLC36A3 or SLC36A2.
- alanine [extracellular] + chloride [extracellular] + 2 Na+ [extracellular] -> alanine [cytosol] + chloride [cytosol] + 2 Na+ [cytosol]. HMR_9591, encoded by ENSG00000087916 or SLC6A9.
- alanine [extracellular] + H+ [cytosol] + Na+ [extracellular] -> alanine [cytosol] + H+ [extracellular] + Na+ [cytosol]. HMR 9605, encoded by SLC38A5.
- citrulline [cytosol] <-> citrulline [extracellular]. HMR_4849, encoded by SLC7A2.
- citrulline [extracellular] + H+ [extracellular] + ornithine [cytosol] -> citrulline [cytosol] + H+ [cytosol] + ornithine [extracellular]. HMR_4995, no gene assigned.
- citrulline [cytosol] + lysine [extracellular] <-> citrulline [extracellular] + lysine [cytosol]. HMR_5581, encoded by SLC7A6 or SLC7A5.
- arginine [cytosol] + citrulline [extracellular] <-> arginine [extracellular] + citrulline [cytosol]. HMR_5584, encoded by SLC7A6 or SLC7A5.
- arginine [extracellular] -> arginine [cytosol]. HMR_5068, encoded by SLC7A2 or SLC38A4 or SLC7A1 or SLC7A3.
- arginine [cytosol] + lysine [extracellular] <-> arginine [extracellular] + lysine [cytosol]. HMR_5578, encoded by SLC7A6 or SLC7A5 or SLC3A2.
- arginine [cytosol] + ornithine [extracellular] <-> arginine [extracellular] + ornithine [cytosol]. HMR_5582, encoded by SLC7A6 or SLC7A5.
- arginine [cytosol] + histidine [extracellular] <-> arginine [extracellular] + histidine [cytosol]. HMR_5583, encoded by SLC7A6 or SLC7A5.
- arginine [extracellular] + glycine [cytosol] -> arginine [cytosol] + glycine [extracellular]. HMR_5923, encoded by SLC7A9 or SLC7A6 or SLC3A1.
- arginine [cytosol] + glycine [extracellular] + Na+ [extracellular] -> arginine [extracellular] + glycine [cytosol] + Na+ [cytosol]. HMR_5828, encoded by SLC7A6.
- arginine [extracellular] + glutamine [cytosol] -> arginine [cytosol] + glutamine [extracellular]. HMR_5925, encoded by SLC7A9 or SLC7A6 or SLC3A1.
- arginine [cytosol] + glutamine [extracellular] + Na+ [extracellular] -> arginine [extracellular] + glutamine [cytosol] + Na+ [cytosol]. HMR_5838, encoded by SLC7A6.
- arginine [extracellular] + serine [cytosol] -> arginine [cytosol] + serine [extracellular]. HMR_5926, encoded by SLC7A9 or SLC7A6 or SLC3A1.
- arginine [cytosol] + Na+ [extracellular] + serine [extracellular] -> arginine [extracellular] + Na+ [cytosol] + serine [cytosol]. HMR_5843, encoded by SLC7A6.
- arginine [extracellular] + methionine [cytosol] -> arginine [cytosol] + methionine [extracellular]. HMR_5927, encoded by SLC7A9 or SLC7A6 or SLC3A1.
- arginine [cytosol] + methionine [extracellular] + Na+ [extracellular] -> arginine [extracellular] + methionine [cytosol] + Na+ [cytosol]. HMR_5848, encoded by SLC7A6.
- arginine [extracellular] + tryptophan [cytosol] -> arginine [cytosol] + tryptophan [extracellular]. HMR_5928, encoded by SLC7A9 or SLC7A6 or SLC3A1.
- arginine [cytosol] + Na+ [extracellular] + tryptophan [extracellular] -> arginine [extracellular] + Na+ [cytosol] + tryptophan [cytosol]. HMR_5853, encoded by SLC7A6.
- arginine [extracellular] + phenylalanine [cytosol] -> arginine [cytosol] + phenylalanine [extracellular]. HMR_5929, encoded by SLC7A9 or SLC7A6 or SLC3A1.
- arginine [cytosol] + Na+ [extracellular] + phenylalanine [extracellular] -> arginine [extracellular] + Na+ [cytosol] + phenylalanine [cytosol]. HMR_5858, encoded by SLC7A6.
- arginine [extracellular] + tyrosine [cytosol] -> arginine [cytosol] + tyrosine [extracellular]. HMR_5930, encoded by SLC7A9 or SLC7A6 or SLC3A1.
- arginine [cytosol] + Na+ [extracellular] + tyrosine [extracellular] -> arginine [extracellular] + Na+ [cytosol] + tyrosine [cytosol]. HMR_5863, encoded by SLC7A6.
- arginine [extracellular] + cysteine [cytosol] -> arginine [cytosol] + cysteine [extracellular]. HMR_5931, encoded by SLC7A9 or SLC7A6 or SLC3A1.
- arginine [cytosol] + cysteine [extracellular] + Na+ [extracellular] -> arginine [extracellular] + cysteine [cytosol] + Na+ [cytosol]. HMR_5868, encoded by SLC7A6.
- arginine [extracellular] + leucine [cytosol] -> arginine [cytosol] + leucine [extracellular]. HMR_5932, encoded by SLC7A9 or SLC7A6 or SLC3A1.
- arginine [cytosol] + leucine [extracellular] + Na+ [extracellular] -> arginine [extracellular] + leucine [cytosol] + Na+ [cytosol]. HMR_5873, encoded by SLC7A6 or SLC7A7 or SLC3A2.
- arginine [extracellular] + proline [cytosol] -> arginine [cytosol] + proline [extracellular]. HMR_5933, encoded by SLC7A9 or SLC7A6 or SLC3A1.
- arginine [cytosol] + Na+ [extracellular] + proline [extracellular] -> arginine [extracellular] + Na+ [cytosol] + proline [cytosol]. HMR_5878, encoded by SLC7A6.
- arginine [extracellular] + asparagine [cytosol] -> arginine [cytosol] + asparagine [extracellular]. HMR_5934, encoded by SLC7A9 or SLC7A6 or SLC3A1.
- arginine [cytosol] + asparagine [extracellular] + Na+ [extracellular] -> arginine [extracellular] + asparagine [cytosol] + Na+ [cytosol]. HMR_5883, encoded by SLC7A6.
- arginine [extracellular] + valine [cytosol] -> arginine [cytosol] + valine [extracellular]. HMR_5935, encoded by SLC7A9 or SLC7A6 or SLC3A1.
- arginine [cytosol] + Na+ [extracellular] + valine [extracellular] -> arginine [extracellular] + Na+ [cytosol] + valine [cytosol]. HMR_5888, encoded by SLC7A6.
- arginine [extracellular] + threonine [cytosol] -> arginine [cytosol] + threonine [extracellular]. HMR_5936, encoded by SLC7A9 or SLC7A6 or SLC3A1.
- arginine [cytosol] + Na+ [extracellular] + threonine [extracellular] -> arginine [extracellular] + Na+ [cytosol] + threonine [cytosol]. HMR_5893, encoded by SLC7A6.
- arginine [extracellular] + homoserine [cytosol] -> arginine [cytosol] + homoserine [extracellular]. HMR_5937, encoded by SLC7A9 or SLC7A6 or SLC3A1.
- arginine [cytosol] + homoserine [extracellular] + Na+ [extracellular] -> arginine [extracellular] + homoserine [cytosol] + Na+ [cytosol]. HMR_5898, encoded by SLC7A6.
- arginine [extracellular] + isoleucine [cytosol] -> arginine [cytosol] + isoleucine [extracellular]. HMR_5938, encoded by SLC7A9 or SLC7A6 or SLC3A1.
- arginine [cytosol] + isoleucine [extracellular] + Na+ [extracellular] -> arginine [extracellular] + isoleucine [cytosol] + Na+ [cytosol]. HMR_5903, encoded by SLC7A6.
- arginine [extracellular] + Na+ [extracellular] -> arginine [cytosol] + Na+ [cytosol]. HMR_8629, encoded by ENSG00000087916.
- arginine [extracellular] + chloride [extracellular] + 2 Na+ [extracellular] -> arginine [cytosol] + chloride [cytosol] + 2 Na+ [cytosol]. HMR_9592, encoded by ENSG00000087916 or SLC6A9.
- isoleucine [cytosol] <-> isoleucine [extracellular]. HMR_5092, encoded by SLC7A2 or SLC7A8 or SLC7A5 or SLC36A1 or SLC7A1 or SLC43A1 or SLC7A7 or SLC7A3 or SLC43A2 or SLC3A2.
- isoleucine [extracellular] + Na+ [extracellular] -> isoleucine [cytosol] + Na+ [cytosol]. HMR_5316, encoded by SLC6A15 or ENSG00000087916 or SLC6A19.
- glycine [cytosol] + isoleucine [extracellular] <-> glycine [extracellular] + isoleucine [cytosol]. HMR_5472, encoded by SLC7A5.
- glycine [extracellular] -> glycine [cytosol]. HMR_5076, encoded by SLC7A2 or SLC7A8 or SLC7A5 or SLC36A1 or SLC7A10 or SLC7A1 or SLC43A1 or SLC7A7 or SLC6A18 or SLC7A3 or SLC43A2 or SLC3A2.
- glutamine [cytosol] + glycine [extracellular] <-> glutamine [extracellular] + glycine [cytosol]. HMR_5459, encoded by SLC7A5.
- glutamine [cytosol] <-> glutamine [extracellular]. HMR_5078, encoded by SLC7A2 or SLC7A8 or SLC7A5 or SLC36A1 or SLC7A1 or SLC43A1 or SLC7A7 or SLC7A3 or SLC43A2 or SLC3A2.
- glutamine [extracellular] + Na+ [extracellular] -> glutamine [cytosol] + Na+ [cytosol]. HMR_5308, encoded by SLC6A15 or ENSG00000087916 or SLC1A5 or SLC38A1 or SLC38A2 or SLC38A4 or SLC6A19.
- glutamine [cytosol] + serine [extracellular] <-> glutamine [extracellular] + serine [cytosol]. HMR_5487, encoded by SLC7A5 or SLC7A10 or SLC3A2.
- glutamine [extracellular] + H+ [cytosol] + 2 Na+ [extracellular] -> glutamine [cytosol] + H+ [extracellular] + 2 Na+ [cytosol]. HMR_5310, encoded by SLC38A5 or SLC38A3.
- glutamine [cytosol] + methionine [extracellular] <-> glutamine [extracellular] + methionine [cytosol]. HMR_5488, encoded by SLC7A5.
- glutamine [cytosol] + tryptophan [extracellular] <-> glutamine [extracellular] + tryptophan [cytosol]. HMR_5489, encoded by SLC7A5.
- glutamine [cytosol] + phenylalanine [extracellular] <-> glutamine [extracellular] + phenylalanine [cytosol]. HMR_5490, encoded by SLC7A5.
- glutamine [cytosol] + tyrosine [extracellular] <-> glutamine [extracellular] + tyrosine [cytosol]. HMR_5491, encoded by SLC7A5.
- cysteine [cytosol] + glutamine [extracellular] <-> cysteine [extracellular] + glutamine [cytosol]. HMR_5492, encoded by SLC7A5 or SLC7A10 or SLC3A2.
- cysteine [extracellular] -> cysteine [cytosol]. HMR_5084, encoded by SLC7A2 or SLC7A8 or SLC7A5 or SLC36A1 or SLC7A10 or SLC7A1 or SLC43A1 or SLC7A7 or SLC7A3 or SLC43A2 or SLC3A2.
- cysteine [cytosol] + glycine [extracellular] <-> cysteine [extracellular] + glycine [cytosol]. HMR_5465, encoded by SLC7A8 or SLC7A5 or SLC3A2.
- cysteine [cytosol] + serine [extracellular] <-> cysteine [extracellular] + serine [cytosol]. HMR_5504, encoded by SLC7A5.
- cysteine [cytosol] + methionine [extracellular] <-> cysteine [extracellular] + methionine [cytosol]. HMR_5515, encoded by SLC7A5.
- cysteine [cytosol] + tryptophan [extracellular] <-> cysteine [extracellular] + tryptophan [cytosol]. HMR_5525, encoded by SLC7A5.
- cysteine [cytosol] + phenylalanine [extracellular] <-> cysteine [extracellular] + phenylalanine [cytosol]. HMR_5534, encoded by SLC7A5 or ABCA1.
- cysteine [cytosol] + tyrosine [extracellular] <-> cysteine [extracellular] + tyrosine [cytosol]. HMR_5542, encoded by SLC7A5.
- cysteine [extracellular] + leucine [cytosol] -> cysteine [cytosol] + leucine [extracellular]. HMR_5550, encoded by SLC7A9 or SLC3A1.
- cysteine [cytosol] + proline [extracellular] <-> cysteine [extracellular] + proline [cytosol]. HMR_5551, encoded by SLC7A5.
- asparagine [cytosol] + cysteine [extracellular] <-> asparagine [extracellular] + cysteine [cytosol]. HMR_5552, encoded by SLC7A5.
- asparagine [extracellular] -> asparagine [cytosol]. HMR_5088, encoded by SLC7A2 or SLC7A8 or SLC7A5 or SLC36A1 or SLC7A1 or SLC43A1 or SLC7A7 or SLC7A3 or SLC43A2 or SLC3A2.
- asparagine [cytosol] + glycine [extracellular] <-> asparagine [extracellular] + glycine [cytosol]. HMR_5468, encoded by SLC7A5.
- asparagine [extracellular] + Na+ [extracellular] -> asparagine [cytosol] + Na+ [cytosol]. HMR_5311, encoded by SLC6A15 or ENSG00000087916 or SLC38A1 or SLC38A2 or SLC38A4.
- asparagine [cytosol] + glutamine [extracellular] <-> asparagine [extracellular] + glutamine [cytosol]. HMR_5495, encoded by SLC7A5.
- asparagine [extracellular] + H+ [cytosol] + 2 Na+ [extracellular] -> asparagine [cytosol] + H+ [extracellular] + 2 Na+ [cytosol]. HMR_5313, encoded by SLC38A5 or SLC38A3.
- asparagine [cytosol] + serine [extracellular] <-> asparagine [extracellular] + serine [cytosol]. HMR_5507, encoded by SLC7A5.
- asparagine [cytosol] + methionine [extracellular] <-> asparagine [extracellular] + methionine [cytosol]. HMR_5518, encoded by SLC7A5.
- asparagine [cytosol] + tryptophan [extracellular] <-> asparagine [extracellular] + tryptophan [cytosol]. HMR_5528, encoded by SLC7A5 or ABCA1.
- asparagine [cytosol] + phenylalanine [extracellular] <-> asparagine [extracellular] + phenylalanine [cytosol]. HMR_5537, encoded by SLC7A5 or ABCA1.
- asparagine [cytosol] + tyrosine [extracellular] <-> asparagine [extracellular] + tyrosine [cytosol]. HMR_5545, encoded by SLC7A5.
- asparagine [cytosol] + leucine [extracellular] <-> asparagine [extracellular] + leucine [cytosol]. HMR_5558, encoded by SLC7A5.
- asparagine [cytosol] + proline [extracellular] <-> asparagine [extracellular] + proline [cytosol]. HMR_5563, encoded by SLC7A5.
- asparagine [cytosol] + valine [extracellular] <-> asparagine [extracellular] + valine [cytosol]. HMR_5568, encoded by SLC7A5.

Subsystem: Transport, extracellular